output (mishakula-group/BioEMMA_article): L-tyrosine degradation I
Organism: an organism or community that the file does not name
3 reactions and 3 genes.

- 2-Oxoglutarate + L-Tryptophan <=> L-Glutamate + Indolepyruvate in the cytosol. L-Tryptophan:2-oxoglutarate aminotransferase (EC 2.6.1.1, 2.6.1.57, 2.6.1.27), encoded by GJPNBCKF_00475 or GJPNBCKF_01743.
- 2-Oxoglutarate + 5-Hydroxy-L-tryptophan <=> L-Glutamate + 5-Hydroxyindolepyruvate in the cytosol. 5-Hydroxy-L-tryptophan:2-oxoglutarate aminotransferase (EC 2.6.1.1, 2.6.1.57, 2.6.1.27), encoded by GJPNBCKF_00475 or GJPNBCKF_01743.
- H2O + Fumarylacetoacetate => H+ + Fumarate + Acetoacetate in the cytosol. 4-fumarylacetoacetate fumarylhydrolase (EC 3.7.1.2), encoded by GJPNBCKF_01454.